Vitamin A metabolism in Cronobacter sakazakii ES713
Subsystem of AGORA2 Cronobacter sakazakii ES713, a genome-scale metabolic model of Cronobacter sakazakii ES713, version 2.01. It holds 4 reactions and 11 genes.

- NAD+ + All-trans-Retinol <=> H+ + NADH + All-trans-Retinal in the cytosol. Retinol Dehydrogenase (All-Trans) (EC 1.1.1.1, 1.1.1.105), encoded by GS3_RS19550 or WP_004388073.1 or WP_007866174.1 or GS3_RS18850 or GS3_RS03800 or WP_004385373.1 or GS3_RS11635 or GS3_RS20025.
- All-trans-Retinol <=> 11-cis-retinol in the cytosol. Retinol Isomerase (11-Cis) (EC 5.2.1.7), encoded by tpiA.
- Palmitoyl-CoA (n-C16:0CoA) + 11-cis-retinol <=> 11-Cis-Retinyl-Palmitate + CoA in the cytosol. Long-Chain-Alcohol O-Fatty-Acyltransferase (EC 2.3.1.75, 2.3.1.76, 2.3.1.135), encoded by GS3_RS02425 or pta.
- Acyl coenzyme A + All-trans-Retinol <=> Retinyl Ester + CoA + H+ in the cytosol. Acyl-CoA:retinol O-acyltransferase, encoded by pta or GS3_RS02425.

Genes: GS3_RS02425, pta, GS3_RS19550, WP_004388073.1, WP_007866174.1, GS3_RS18850, GS3_RS03800, WP_004385373.1, GS3_RS11635, GS3_RS20025, tpiA